Amino Acid Metabolism in Pseudoxanthomonas suwonensis J47
Subsystem of EMBL GEMs Pseudoxanthomonas suwonensis J47, a genome-scale metabolic model of Pseudoxanthomonas suwonensis J47. It holds 3 reactions and 2 genes.
The model file names no subsystems; reactions are grouped by the subsystem or pathway that their identifiers have in BiGG, VMH, KEGG or MetaCyc, so a group may be only a fragment of its pathway.

1. L-alanine dehydrogenase, EC 1.4.1.1
   L-Alanine + H2O + NAD+ => H+ + NADH + Ammonium + Pyruvate  (cytosol)
   Genes: WP_028928201.1

2. Ornithine transacetylase, EC 2.3.1.35
   N2-Acetyl-L-ornithine + L-Glutamate <=> N-Acetyl-L-glutamate + Ornithine  (cytosol)
   Genes: WP_037061520.1

3. Phosphoserine:homoserine phosphotransferase
   L-Homoserine + O-Phospho-L-serine => O-Phospho-L-homoserine + L-Serine  (cytosol)

Genes: WP_028928201.1, WP_037061520.1